One subsystem of EMBL GEMs Clostridium ihumii AP5, a genome-scale metabolic model of Clostridium ihumii AP5: 93 reactions and 42 genes.
The model file names no subsystems; reactions are grouped by the subsystem or pathway that their identifiers have in BiGG, VMH, KEGG or MetaCyc, so a group may be only a fragment of its pathway.

- Acetoacetyl-ACP + H+ + NADPH <-> (3R)-3-Hydroxyacyl-[acyl-carrier protein] + NADP+ in the cytosol. 3-oxoacyl-[acyl-carrier-protein] reductase (n-C4:0) (EC 1.1.1.100), encoded by WP_034439693.1 or WP_040327359.1 or WP_040329281.1 or WP_040330123.1.
- (3R)-3-Hydroxyacyl-[acyl-carrier protein] -> But-2-enoyl-[acyl-carrier protein] + H2O in the cytosol. 3-hydroxyacyl-[acyl-carrier-protein] dehydratase (n-C4:0) (EC 4.2.1.58), encoded by WP_034439687.1.
- But-2-enoyl-[acyl-carrier protein] + H+ + NADH -> Butyryl-ACP (n-C4:0ACP) + NAD+ in the cytosol. Enoyl-[acyl-carrier-protein] reductase (NADH) (n-C4:0) (EC 2.3.1.-), encoded by WP_034439697.1.
- Butyryl-ACP (n-C4:0ACP) + H+ + Malonyl-[acyl-carrier protein] -> 3-Oxohexanoyl-[acyl-carrier protein] + Acyl carrier protein + CO2 in the cytosol. 3-oxoacyl-[acyl-carrier-protein] synthase (n-C6:0) (EC 2.3.1.86), encoded by WP_034439691.1 or WP_040328681.1 or WP_040328683.1.
- 3-Oxohexanoyl-[acyl-carrier protein] + H+ + NADPH <-> (R)-3-Hydroxyhexanoyl-[acyl-carrier protein] + NADP+ in the cytosol. 3-oxoacyl-[acyl-carrier-protein] reductase (n-C6:0) (EC 2.3.1.86), encoded by WP_034439693.1 or WP_040327359.1 or WP_040329281.1 or WP_040330123.1.
- (R)-3-Hydroxyhexanoyl-[acyl-carrier protein] -> H2O + Trans-Hex-2-enoyl-[acyl-carrier protein] in the cytosol. 3-hydroxyacyl-[acyl-carrier-protein] dehydratase (n-C6:0) (EC 4.2.1.59), encoded by WP_034439687.1.
- H+ + NADH + Trans-Hex-2-enoyl-[acyl-carrier protein] -> Hexanoyl-ACP (n-C6:0ACP) + NAD+ in the cytosol. Enoyl-[acyl-carrier-protein] reductase (NADH) (n-C6:0) (EC 2.3.1.-), encoded by WP_034439697.1.
- H+ + Hexanoyl-ACP (n-C6:0ACP) + Malonyl-[acyl-carrier protein] -> 3-Oxooctanoyl-[acyl-carrier protein] + Acyl carrier protein + CO2 in the cytosol. 3-oxoacyl-[acyl-carrier-protein] synthase (n-C8:0) (EC 2.3.1.86), encoded by WP_034439691.1 or WP_040328681.1 or WP_040328683.1.
- 3-Oxooctanoyl-[acyl-carrier protein] + H+ + NADPH <-> (R)-3-Hydroxyoctanoyl-[acyl-carrier protein] + NADP+ in the cytosol. 3-oxoacyl-[acyl-carrier-protein] reductase (n-C8:0) (EC 2.3.1.86), encoded by WP_034439693.1 or WP_040327359.1 or WP_040329281.1 or WP_040330123.1.
- (R)-3-Hydroxyoctanoyl-[acyl-carrier protein] -> H2O + Trans-Oct-2-enoyl-[acyl-carrier protein] in the cytosol. 3-hydroxyacyl-[acyl-carrier-protein] dehydratase (n-C8:0) (EC 4.2.1.59), encoded by WP_034439687.1.
- H+ + NADH + Trans-Oct-2-enoyl-[acyl-carrier protein] -> NAD+ + Octanoyl-ACP (n-C8:0ACP) in the cytosol. Enoyl-[acyl-carrier-protein] reductase (NADH) (n-C8:0) (EC 2.3.1.-), encoded by WP_034439697.1.
- H+ + Malonyl-[acyl-carrier protein] + Octanoyl-ACP (n-C8:0ACP) -> 3-Oxodecanoyl-[acyl-carrier protein] + Acyl carrier protein + CO2 in the cytosol. 3-oxoacyl-[acyl-carrier-protein] synthase (n-C10:0) (EC 2.3.1.86), encoded by WP_034439691.1 or WP_040328681.1 or WP_040328683.1.
- 3-Oxodecanoyl-[acyl-carrier protein] + H+ + NADPH <-> (R)-3-Hydroxydecanoyl-[acyl-carrier protein] + NADP+ in the cytosol. 3-oxoacyl-[acyl-carrier-protein] reductase (n-C10:0) (EC 2.3.1.86), encoded by WP_034439693.1 or WP_040327359.1 or WP_040329281.1 or WP_040330123.1.
- (R)-3-Hydroxydecanoyl-[acyl-carrier protein] -> H2O + Trans-Dec-2-enoyl-[acyl-carrier protein] in the cytosol. 3-hydroxyacyl-[acyl-carrier-protein] dehydratase (n-C10:0) (EC 4.2.1.59), encoded by WP_034439687.1.
- H+ + NADH + Trans-Dec-2-enoyl-[acyl-carrier protein] -> Decanoyl-ACP (n-C10:0ACP) + NAD+ in the cytosol. Enoyl-[acyl-carrier-protein] reductase (NADH) (n-C10:0) (EC 2.3.1.-), encoded by WP_034439697.1.
- Decanoyl-ACP (n-C10:0ACP) + H+ + Malonyl-[acyl-carrier protein] -> 3-Oxododecanoyl-[acyl-carrier protein] + Acyl carrier protein + CO2 in the cytosol. 3-oxoacyl-[acyl-carrier-protein] synthase (n-C12:0) (EC 2.3.1.86), encoded by WP_034439691.1 or WP_040328681.1 or WP_040328683.1.
- 3-Oxododecanoyl-[acyl-carrier protein] + H+ + NADPH <-> (R)-3-Hydroxydodecanoyl-[acyl-carrier protein] + NADP+ in the cytosol. 3-oxoacyl-[acyl-carrier-protein] reductase (n-C12:0) (EC 2.3.1.86), encoded by WP_034439693.1 or WP_040327359.1 or WP_040329281.1 or WP_040330123.1.
- (R)-3-Hydroxydodecanoyl-[acyl-carrier protein] -> H2O + Trans-Dodec-2-enoyl-[acyl-carrier protein] in the cytosol. 3-hydroxyacyl-[acyl-carrier-protein] dehydratase (n-C12:0) (EC 4.2.1.59), encoded by WP_034439687.1.
- H+ + NADH + Trans-Dodec-2-enoyl-[acyl-carrier protein] -> Dodecanoyl-ACP (n-C12:0ACP) + NAD+ in the cytosol. Enoyl-[acyl-carrier-protein] reductase (NADH) (n-C12:0) (EC 2.3.1.-), encoded by WP_034439697.1.
- Dodecanoyl-ACP (n-C12:0ACP) + H+ + Malonyl-[acyl-carrier protein] -> 3-Oxotetradecanoyl-[acyl-carrier protein] + Acyl carrier protein + CO2 in the cytosol. 3-oxoacyl-[acyl-carrier-protein] synthase (n-C14:0) (EC 2.3.1.86), encoded by WP_034439691.1 or WP_040328681.1 or WP_040328683.1.
- 3-Oxotetradecanoyl-[acyl-carrier protein] + H+ + NADPH <-> (R)-3-Hydroxytetradecanoyl-[acyl-carrier protein] + NADP+ in the cytosol. 3-oxoacyl-[acyl-carrier-protein] reductase (n-C14:0) (EC 2.3.1.86), encoded by WP_034439693.1 or WP_040327359.1 or WP_040329281.1 or WP_040330123.1.
- (R)-3-Hydroxytetradecanoyl-[acyl-carrier protein] -> H2O + Trans-Tetradec-2-enoyl-[acyl-carrier protein] in the cytosol. 3-hydroxyacyl-[acyl-carrier-protein] dehydratase (n-C14:0) (EC 4.2.1.59), encoded by WP_034439687.1.
- H+ + NADH + Trans-Tetradec-2-enoyl-[acyl-carrier protein] -> Myristoyl-ACP (n-C14:0ACP) + NAD+ in the cytosol. Enoyl-[acyl-carrier-protein] reductase (NADH) (n-C14:0) (EC 2.3.1.-), encoded by WP_034439697.1.
- H+ + Malonyl-[acyl-carrier protein] + Myristoyl-ACP (n-C14:0ACP) -> 3-Oxohexadecanoyl-[acyl-carrier protein] + Acyl carrier protein + CO2 in the cytosol. 3-oxoacyl-[acyl-carrier-protein] synthase (n-C16:0) (EC 2.3.1.86), encoded by WP_034439691.1 or WP_040328681.1 or WP_040328683.1.
- 3-Oxohexadecanoyl-[acyl-carrier protein] + H+ + NADPH <-> R-3-hydroxypalmitoyl-[acyl-carrier protein] + NADP+ in the cytosol. 3-oxoacyl-[acyl-carrier-protein] reductase (n-C16:0) (EC 2.3.1.86), encoded by WP_034439693.1 or WP_040327359.1 or WP_040329281.1 or WP_040330123.1.
- R-3-hydroxypalmitoyl-[acyl-carrier protein] -> H2O + Trans-Hexadec-2-enoyl-[acyl-carrier protein] in the cytosol. 3-hydroxyacyl-[acyl-carrier-protein] dehydratase (n-C16:0) (EC 4.2.1.59), encoded by WP_034439687.1.
- H+ + NADH + Trans-Hexadec-2-enoyl-[acyl-carrier protein] -> NAD+ + Palmitoyl-ACP (n-C16:0ACP) in the cytosol. Enoyl-[acyl-carrier-protein] reductase (NADH) (n-C16:0) (EC 1.3.1.9), encoded by WP_034439697.1.
- H+ + Malonyl-[acyl-carrier protein] + Palmitoyl-ACP (n-C16:0ACP) -> 3-Oxooctadecanoyl-[acyl-carrier protein] + Acyl carrier protein + CO2 in the cytosol. 3-oxoacyl-[acyl-carrier-protein] synthase (n-C18:0) (EC 2.3.1.41), encoded by WP_034439691.1 or WP_040328681.1 or WP_040328683.1.
- 3-Oxooctadecanoyl-[acyl-carrier protein] + H+ + NADPH <-> (R)-3-Hydroxyoctadecanoyl-[acyl-carrier protein] + NADP+ in the cytosol. 3-oxoacyl-[acyl-carrier-protein] reductase (n-C18:0) (EC 1.1.1.100), encoded by WP_034439693.1 or WP_040327359.1 or WP_040329281.1 or WP_040330123.1.
- (R)-3-Hydroxyoctadecanoyl-[acyl-carrier protein] -> H2O + Trans-octadec-2-enoyl-[acyl-carrier protein] in the cytosol. 3-hydroxyacyl-[acyl-carrier-protein] dehydratase (n-C18:0) (EC 4.2.1.61), encoded by WP_034439687.1.
- H+ + NADH + Trans-octadec-2-enoyl-[acyl-carrier protein] -> NAD+ + Octadecanoyl-ACP (n-C18:0ACP) in the cytosol. Enoyl-[acyl-carrier-protein] reductase (NADH) (n-C18:0) (EC 1.3.1.9), encoded by WP_034439697.1.
- Acyl carrier protein + ATP + Tetradecanoate (n-C14:0) -> AMP + Myristoyl-ACP (n-C14:0ACP) + Diphosphate in the cytosol. Acyl-[acyl-carrier-protein] synthetase (n-C14:0) (EC 6.2.1.20), no gene assigned.
- Acyl carrier protein + ATP + Tetradecenoate (n-C14:1) -> AMP + Diphosphate + Cis-tetradec-7-enoyl-[acyl-carrier protein] (n-C14:1) in the cytosol. Acyl-[acyl-carrier-protein] synthetase  (n-C14:1) (EC 6.2.1.20), no gene assigned.
- H+ + Malonyl-[acyl-carrier protein] + Cis-tetradec-7-enoyl-[acyl-carrier protein] (n-C14:1) -> 3-oxo-cis-palm-9-eoyl-[acyl-carrier protein] + Acyl carrier protein + CO2 in the cytosol. 3-oxoacyl-[acyl-carrier-protein] synthase (n-C16:1) (EC 2.3.1.41), encoded by WP_034439691.1 or WP_040328681.1 or WP_040328683.1.
- 3-oxo-cis-palm-9-eoyl-[acyl-carrier protein] + H+ + NADPH -> (R)-3-hydroxy-cis-palm-9-eoyl-[acyl-carrier protein] + NADP+ in the cytosol. 3-oxoacyl-[acyl-carrier-protein] reductase (n-C16:1) (EC 1.1.1.100), encoded by WP_034439693.1 or WP_040327359.1 or WP_040329281.1 or WP_040330123.1.
- (R)-3-hydroxy-cis-palm-9-eoyl-[acyl-carrier protein] -> H2O + Trans-3-cis-9-palmitoleoyl-[acyl-carrier protein] in the cytosol. 3-hydroxyacyl-[acyl-carrier-protein] dehydratase (n-C16:1) (EC 4.2.1.61), encoded by WP_034439687.1.
- H+ + NADH + Trans-3-cis-9-palmitoleoyl-[acyl-carrier protein] -> Cis-hexadec-9-enoyl-[acyl-carrier protein] (n-C16:1) + NAD+ in the cytosol. Enoyl-[acyl-carrier-protein] reductase (NADH) (n-C16:1) (EC 1.3.1.9), encoded by WP_034439697.1.
- H+ + Cis-hexadec-9-enoyl-[acyl-carrier protein] (n-C16:1) + Malonyl-[acyl-carrier protein] -> 3-oxo-cis-vacc-11-enoyl-[acyl-carrier protein] + Acyl carrier protein + CO2 in the cytosol. 3-oxoacyl-[acyl-carrier-protein] synthase (n-C18:1) (EC 2.3.1.179), encoded by WP_034439691.1 or WP_040328681.1 or WP_040328683.1.
- 3-oxo-cis-vacc-11-enoyl-[acyl-carrier protein] + H+ + NADPH -> (R)-3-hydroxy-cis-vacc-11-enoyl-[acyl-carrier protein] + NADP+ in the cytosol. 3-oxoacyl-[acyl-carrier-protein] reductase (n-C18:1) (EC 1.1.1.100), encoded by WP_034439693.1 or WP_040327359.1 or WP_040329281.1 or WP_040330123.1.
- (R)-3-hydroxy-cis-vacc-11-enoyl-[acyl-carrier protein] -> H2O + Trans-3-cis-11-vacceoyl-[acyl-carrier protein] in the cytosol. 3-hydroxyacyl-[acyl-carrier-protein] dehydratase (n-C18:1) (EC 4.2.1.61), encoded by WP_034439687.1.
- H+ + NADH + Trans-3-cis-11-vacceoyl-[acyl-carrier protein] -> NAD+ + Cis-octadec-11-enoyl-[acyl-carrier protein] (n-C18:1) in the cytosol. Enoyl-[acyl-carrier-protein] reductase (NADH) (n-C18:1) (EC 1.3.1.9), encoded by WP_034439697.1.
- Acyl carrier protein + ATP + Hexadecanoate (n-C16:0) -> AMP + Palmitoyl-ACP (n-C16:0ACP) + Diphosphate in the cytosol. Acyl-[acyl-carrier-protein] synthetase  (n-C16:0) (EC 6.2.1.20), no gene assigned.
- Acyl carrier protein + ATP + Hexadecenoate (n-C16:1) -> AMP + Cis-hexadec-9-enoyl-[acyl-carrier protein] (n-C16:1) + Diphosphate in the cytosol. Acyl-[acyl-carrier-protein] synthetase  (n-C16:1), no gene assigned.
- Acyl carrier protein + ATP + Octadecenoate (n-C18:1) -> AMP + Cis-octadec-11-enoyl-[acyl-carrier protein] (n-C18:1) + Diphosphate in the cytosol. Acyl-[acyl-carrier-protein] synthetase  (n-C18:1), no gene assigned.
- Acyl carrier protein + ATP + Octadecanoate (n-C18:0) -> AMP + Octadecanoyl-ACP (n-C18:0ACP) + Diphosphate in the cytosol. Acyl-[acyl-carrier-protein] synthetase  (n-C18:0) (EC 6.2.1.20), no gene assigned.
- Acyl carrier protein + ATP + Dodecanoate (n-C12:0) -> AMP + Dodecanoyl-ACP (n-C12:0ACP) + Diphosphate in the cytosol. Acyl-[acyl-carrier-protein] synthetase  (n-C12:0) (EC 6.2.1.), no gene assigned.
- Trans-Dec-2-enoyl-[acyl-carrier protein] <-> Cis-dec-3-enoyl-[acyl-carrier protein] (n-C10:1) in the cytosol. Trans-2-decenoyl-ACP isomerase, no gene assigned.
- Cis-dec-3-enoyl-[acyl-carrier protein] (n-C10:1) + H+ + Malonyl-[acyl-carrier protein] -> 3-oxo-cis-dodec-5-enoyl-[acyl-carrier protein] + Acyl carrier protein + CO2 in the cytosol. 3-oxoacyl-[acyl-carrier-protein] synthase (n-C12:1) (EC 2.3.1.41), encoded by WP_034439691.1 or WP_040328681.1 or WP_040328683.1.
- 3-oxo-cis-dodec-5-enoyl-[acyl-carrier protein] + H+ + NADPH -> (R)-3-hydroxy-cis-dodec-5-enoyl-[acyl-carrier protein] + NADP+ in the cytosol. 3-oxoacyl-[acyl-carrier-protein] reductase (n-C12:1) (EC 1.1.1.100), encoded by WP_034439693.1 or WP_040327359.1 or WP_040329281.1 or WP_040330123.1.
- (R)-3-hydroxy-cis-dodec-5-enoyl-[acyl-carrier protein] -> H2O + Trans-3-cis-5-dodecenoyl-[acyl-carrier protein] in the cytosol. 3-hydroxyacyl-[acyl-carrier-protein] dehydratase (n-C12:1) (EC 4.2.1.61), encoded by WP_034439687.1.
- H+ + NADH + Trans-3-cis-5-dodecenoyl-[acyl-carrier protein] -> Cis-dodec-5-enoyl-[acyl-carrier protein] (n-C12:1) + NAD+ in the cytosol. Enoyl-[acyl-carrier-protein] reductase (NADH) (n-C12:1) (EC 1.3.1.9), encoded by WP_034439697.1.
- Cis-dodec-5-enoyl-[acyl-carrier protein] (n-C12:1) + H+ + Malonyl-[acyl-carrier protein] -> 3-oxo-cis-myristol-7-eoyl-[acyl-carrier protein] + Acyl carrier protein + CO2 in the cytosol. 3-oxoacyl-[acyl-carrier-protein] synthase (n-C14:1) (EC 2.3.1.41), encoded by WP_034439691.1 or WP_040328681.1 or WP_040328683.1.
- 3-oxo-cis-myristol-7-eoyl-[acyl-carrier protein] + H+ + NADPH -> (R)-3-hydroxy-cis-myristol-7-eoyl-[acyl-carrier protein] + NADP+ in the cytosol. 3-oxoacyl-[acyl-carrier-protein] reductase (n-C14:1) (EC 1.1.1.100), encoded by WP_034439693.1 or WP_040327359.1 or WP_040329281.1 or WP_040330123.1.
- (R)-3-hydroxy-cis-myristol-7-eoyl-[acyl-carrier protein] -> H2O + Trans-3-cis-7-myristoleoyl-[acyl-carrier protein] in the cytosol. 3-hydroxyacyl-[acyl-carrier-protein] dehydratase (n-C14:1) (EC 4.2.1.61), encoded by WP_034439687.1.
- H+ + NADH + Trans-3-cis-7-myristoleoyl-[acyl-carrier protein] -> NAD+ + Cis-tetradec-7-enoyl-[acyl-carrier protein] (n-C14:1) in the cytosol. Enoyl-[acyl-carrier-protein] reductase (NADH) (n-C14:1) (EC 1.3.1.9), encoded by WP_034439697.1.
- H2O + Octanoyl-ACP (n-C8:0ACP) -> Acyl carrier protein + H+ + Octanoate (n-C8:0) in the cytosol. Fatty-acyl-ACP hydrolase (EC 3.1.2.21), no gene assigned.
- 2 D-Alanine + ATP <-> ADP + D-Alanyl-D-alanine + H+ + Phosphate in the cytosol. D-alanine-D-alanine ligase (reversible) (EC 6.3.2.4), encoded by WP_034438246.1 or WP_040329406.1.
- D-Alanyl-D-alanine + ATP + UDP-N-acetylmuramoyl-L-alanyl-D-gamma-glutamyl-meso-2,6-diaminopimelate -> ADP + H+ + Phosphate + UDP-N-acetylmuramoyl-L-alanyl-D-glutamyl-meso-2,6-diaminopimeloyl-D-alanyl-D-alanine in the cytosol. UDP-N-acetylmuramoyl-L-alanyl-D-glutamyl-meso-2,6-diaminopimeloyl-D-alanyl-D-alanine synthetase (EC 6.3.2.10), encoded by WP_040329409.1.
- Undecaprenyl phosphate + UDP-N-acetylmuramoyl-L-alanyl-D-glutamyl-meso-2,6-diaminopimeloyl-D-alanyl-D-alanine -> Undecaprenyl-diphospho-N-acetylmuramoyl-L-alanyl-D-glutamyl-meso-2,6-diaminopimeloyl-D-alanyl-D-alanine + UMP in the cytosol. Phospho-N-acetylmuramoyl-pentapeptide-transferase (meso-2,6-diaminopimelate) (EC 2.7.8.13), encoded by WP_040329408.1.
- UDP-N-acetyl-D-glucosamine + Undecaprenyl-diphospho-N-acetylmuramoyl-L-alanyl-D-glutamyl-meso-2,6-diaminopimeloyl-D-alanyl-D-alanine -> H+ + Undecaprenyl-diphospho-N-acetylmuramoyl-(N-acetylglucosamine)-L-ala-D-glu-meso-2,6-diaminopimeloyl-D-ala-D-ala + UDP in the cytosol. UDP-N-acetylglucosamine-N-acetylmuramyl-(pentapeptide)pyrophosphoryl-undecaprenol N-acetylglucosamine transferase (EC 2.4.1.227), encoded by WP_051540059.1 or WP_081771004.1.
- Undecaprenyl-diphospho-N-acetylmuramoyl-(N-acetylglucosamine)-L-ala-D-glu-meso-2,6-diaminopimeloyl-D-ala-D-ala [cytosol] <-> Undecaprenyl-diphospho-N-acetylmuramoyl-(N-acetylglucosamine)-L-ala-D-glu-meso-2,6-diaminopimeloyl-D-ala-D-ala [extracellular space]. PBP substrate translocator, encoded by WP_040329404.1.
- Two linked disacharide pentapeptide murein units (uncrosslinked, middle of chain) + Undecaprenyl-diphospho-N-acetylmuramoyl-(N-acetylglucosamine)-L-ala-D-glu-meso-2,6-diaminopimeloyl-D-ala-D-ala -> H+ + Three linked disacharide pentapeptide murein units (uncrosslinked, middle of chain) + Undecaprenyl diphosphate in the extracellular space. Murein polymerizing transglycosylase 2 (three linked units), encoded by WP_074432734.1.
- Three linked disacharide pentapeptide murein units (uncrosslinked, middle of chain) -> 2 D-Alanine + Three disacharide linked murein units (pentapeptide crosslinked tetrapeptide (A2pm->D-ala) tetrapeptide corsslinked tetrapeptide (A2pm->D-ala)) (middle of chain) in the extracellular space. Murein crosslinking transpeptidase 1A:(A2pm->D-ala) (periplasm), encoded by WP_074432734.1 or WP_081770888.1.
- H2O + Three disacharide linked murein units (pentapeptide crosslinked tetrapeptide (A2pm->D-ala) tetrapeptide corsslinked tetrapeptide (A2pm->D-ala)) (middle of chain) -> D-Alanine + Three disacharide linked murein units (tetrapeptide crosslinked tetrapeptide (A2pm->D-ala) & tetrapeptide corsslinked tetrapeptide (A2pm->D-ala)) (middle of chain) in the extracellular space. Murein D,D-carboxypeptidase (murein5px4px4p) (periplasm) (EC 3.4.16.4), encoded by WP_040329311.1 or WP_040329724.1.
- H2O + Undecaprenyl diphosphate -> H+ + Phosphate + Undecaprenyl phosphate in the extracellular space. Undecaprenyl-diphosphatase (periplasm), encoded by WP_040327716.1.
- 2 Undecaprenyl-diphospho-N-acetylmuramoyl-(N-acetylglucosamine)-L-ala-D-glu-meso-2,6-diaminopimeloyl-D-ala-D-ala -> 2 H+ + Two linked disacharide pentapeptide murein units (uncrosslinked, middle of chain) + 2 Undecaprenyl diphosphate in the extracellular space. Murein polymerizing transglycosylase, encoded by WP_074432734.1.
- Two linked disacharide pentapeptide murein units (uncrosslinked, middle of chain) -> D-Alanine + Two disacharide linked murein units, pentapeptide crosslinked tetrapeptide (A2pm->D-ala) (middle of chain) in the extracellular space. Murein crosslinking transpeptidase 1A:(A2pm->D-ala) (periplasm), encoded by WP_074432734.1 or WP_081770888.1.
- H2O + Two disacharide linked murein units, pentapeptide crosslinked tetrapeptide (A2pm->D-ala) (middle of chain) -> D-Alanine + Two disacharide linked murein units, tetrapeptide corsslinked tetrapeptide (A2pm->D-ala) (middle of chain) in the extracellular space. Murein D,D-carboxypeptidase (murein5px4p) (periplasm) (EC 3.4.16.4), encoded by WP_040329311.1 or WP_040329724.1.
- Two linked disacharide pentapeptide murein units (uncrosslinked, middle of chain) -> D-Alanyl-D-alanine + Two disacharide linked murein units, pentapeptide corsslinked tripeptide (A2pm->A2pm) (middle of chain) in the extracellular space. Murein crosslinking transpeptidase 1B:(A2pm->A2pm) (periplasm), encoded by WP_074432734.1.
- H2O + Two linked disacharide pentapeptide murein units (uncrosslinked, middle of chain) -> D-Alanine + Two linked disacharide pentapeptide and tetrapeptide murein units (uncrosslinked, middle of chain) in the extracellular space. Murein D,D-carboxypeptidase (murein5p5p) (periplasm) (EC 3.4.16.4), encoded by WP_040329311.1 or WP_040329724.1.
- H2O + Two linked disacharide pentapeptide and tetrapeptide murein units (uncrosslinked, middle of chain) -> D-Alanine + Two linked disacharide tetrapeptide murein units (uncrosslinked, middle of chain) in the extracellular space. Murein D,D-carboxypeptidase (murein5p4p) (periplasm) (EC 3.4.16.4), encoded by WP_040329311.1 or WP_040329724.1.
- Ethanolamine -> Acetaldehyde + Ammonium in the cytosol. Ethanolamine ammonia-lyase (EC 4.3.1.7), encoded by WP_040329601.1 and WP_040329602.1.
- H2O + Tetradecenoyl-CoA (n-C14:1CoA) -> CoA + H+ + Tetradecenoate (n-C14:1) in the cytosol. Fatty-acid-CoA thioesterase (tetradecenoate), no gene assigned.
- H2O + Octanoyl-CoA (n-C8:0CoA) -> CoA + H+ + Octanoate (n-C8:0) in the cytosol. Fatty-acid-CoA thioesterase (octanoate), no gene assigned.
- ATP [cytosol] + CoA [cytosol] + Dodecanoate (n-C12:0) [periplasm] + H+ [periplasm] -> AMP [cytosol] + Dodecanoyl-CoA (n-C12:0CoA) [cytosol] + H+ [cytosol] + Diphosphate [cytosol]. Fatty-acid-CoA ligase (dodecanoate transport via vectoral Co-A coupling), no gene assigned.
- ATP [cytosol] + CoA [cytosol] + H+ [periplasm] + Hexadecenoate (n-C16:1) [periplasm] -> AMP [cytosol] + H+ [cytosol] + Hexadecenoyl-CoA (n-C16:1CoA) [cytosol] + Diphosphate [cytosol]. Fatty-acid-CoA ligase (hexadecenoate transport via vectoral Co-A coupling), no gene assigned.
- H2O + Hexadecenoyl-CoA (n-C16:1CoA) -> CoA + H+ + Hexadecenoate (n-C16:1) in the cytosol. Fatty-acid-CoA thioesterase (hexadecenoate), no gene assigned.
- Acetyl-CoA + D-Glucosamine 1-phosphate -> N-Acetyl-D-glucosamine 1-phosphate + CoA + H+ in the cytosol. Glucosamine-1-phosphate N-acetyltransferase (EC 2.3.1.157), encoded by WP_034439032.1 or WP_040328504.1 or WP_040330876.1.
- N-Acetyl-D-glucosamine 1-phosphate + H+ + UTP -> Diphosphate + UDP-N-acetyl-D-glucosamine in the cytosol. UDP-N-acetylglucosamine diphosphorylase (EC 2.7.7.23), encoded by WP_034439032.1 or WP_040328504.1 or WP_040328962.1 or WP_040330876.1.
- Phosphoenolpyruvate + UDP-N-acetyl-D-glucosamine -> Phosphate + UDP-N-acetyl-3-O-(1-carboxyvinyl)-D-glucosamine in the cytosol. UDP-N-acetylglucosamine 1-carboxyvinyltransferase (EC 2.5.1.7), encoded by WP_034439623.1 or WP_040329694.1.
- H+ + NADPH + UDP-N-acetyl-3-O-(1-carboxyvinyl)-D-glucosamine -> NADP+ + UDP-N-acetylmuramate in the cytosol. UDP-N-acetylenolpyruvoylglucosamine reductase (EC 1.3.1.98), encoded by WP_040330579.1.
- L-Alanine + ATP + UDP-N-acetylmuramate -> ADP + H+ + Phosphate + UDP-N-acetylmuramoyl-L-alanine in the cytosol. UDP-N-acetylmuramoyl-L-alanine synthetase (EC 6.3.2.8), encoded by WP_040328175.1.
- ATP + D-Glutamate + UDP-N-acetylmuramoyl-L-alanine -> ADP + H+ + Phosphate + UDP-N-acetylmuramoyl-L-alanyl-D-glutamate in the cytosol. UDP-N-acetylmuramoyl-L-alanyl-D-glutamate synthetase (EC 6.3.2.9), encoded by WP_040330839.1.
- Meso-2,6-Diaminoheptanedioate + ATP + UDP-N-acetylmuramoyl-L-alanyl-D-glutamate -> ADP + H+ + Phosphate + UDP-N-acetylmuramoyl-L-alanyl-D-gamma-glutamyl-meso-2,6-diaminopimelate in the cytosol. UDP-N-acetylmuramoyl-L-alanyl-D-glutamyl-meso-2,6-diaminopimelate synthetase (EC 6.3.2.13), encoded by WP_040329410.1 or WP_040329940.1 or WP_040330817.1.
- D-Glucose 1-phosphate + H+ + UTP -> Diphosphate + UDPglucose in the cytosol. UTP-glucose-1-phosphate uridylyltransferase (irreversible) (EC 2.7.7.9), no gene assigned.
- H2O + 2 NAD+ + UDPglucose -> 3 H+ + 2 NADH + UDP-D-glucuronate in the cytosol. UDPglucose 6-dehydrogenase (EC 1.1.1.22), encoded by WP_040330202.1.
- D-Fructose 6-phosphate + L-Glutamine -> D-Glucosamine 6-phosphate + L-Glutamate in the cytosol. Glutamine-fructose-6-phosphate transaminase (EC 2.6.1.16), encoded by WP_040327628.1.
- D-Glucosamine 1-phosphate <-> D-Glucosamine 6-phosphate in the cytosol. Phosphoglucosamine mutase (EC 5.4.2.10), encoded by WP_040327627.1.
- D-Glutamate <-> L-Glutamate in the cytosol. Glutamate racemase (EC 5.1.1.3), encoded by WP_040328207.1.
- GDP + H+ + D-Mannose 1-phosphate -> GDP-D-mannose + Phosphate in the cytosol. Mannose-1-phosphate guanylyltransferase (GDP) (EC 2.7.7.22), encoded by WP_034438277.1 or WP_040330204.1.
- GDP-D-mannose + H2O -> GDP + H+ + D-Mannose in the cytosol. GDP-mannose mannosyl hydrolase, encoded by WP_051539913.1.
- H2O + Two linked disacharide pentapeptide and tripeptide murein units (uncrosslinked, middle of chain) -> D-Alanine + Two linked disacharide tetrapeptide and tripeptide murein units (uncrosslinked, middle of chain) in the extracellular space. Murein D,D-carboxypeptidase (murein5p3p) (periplasm) (EC 3.4.16.4), encoded by WP_040329311.1 or WP_040329724.1.
- H2O + Undecaprenyl diphosphate -> H+ + Phosphate + Undecaprenyl phosphate in the cytosol. Undecaprenyl-diphosphatase, encoded by WP_040327716.1.

Genes: WP_034439687.1, WP_034439693.1, WP_040327359.1, WP_040329281.1, WP_040330123.1, WP_034439691.1, WP_040328681.1, WP_040328683.1, WP_034438246.1, WP_040329406.1, WP_034439697.1, WP_040329601.1, WP_040329602.1, WP_034439032.1, WP_040328504.1, WP_040330876.1, WP_051539913.1, WP_040327628.1, WP_040328207.1, WP_034438277.1, WP_040330204.1, WP_074432734.1, WP_081770888.1, WP_040329311.1, WP_040329724.1, WP_040329408.1, WP_040327627.1, WP_040329410.1, WP_040329940.1, WP_040330817.1, WP_040329404.1, WP_034439623.1, WP_040329694.1, WP_040328962.1, WP_051540059.1, WP_081771004.1, WP_040330839.1, WP_040328175.1, WP_040330579.1, WP_040327716.1, WP_040330202.1, WP_040329409.1

Subsystem: Cell Envelope Biosynthesis